Galactose metabolism in Eggerthella lenta DSM 2243
Subsystem of 479437.5 (emmamglass/PATHGENN), a genome-scale metabolic model of Eggerthella lenta DSM 2243. It holds 6 reactions and 7 genes.
The model file names no subsystems; reactions are grouped by the subsystem or pathway that their identifiers have in BiGG, VMH, KEGG or MetaCyc, so a group may be only a fragment of its pathway.
Identifiers like mtho:MOTHE_c06240 are KEGG genes, often of other species, which seem to stand in for this genome's matching genes.

1. 4-epimerase, EC 5.1.3.2
   UDP-glucose ⇌ UDP-galactose  (cytosol)
   Genes: mtho:MOTHE_c06240 or ele:Elen_3079

2. UDP-D-galactopyranose furanomutase, EC 5.4.99.9
   UDP-galactose ⇌ UDP-D-galacto-1,4-furanose  (cytosol)
   Genes: ele:Elen_1727

3. UDPglucose:alpha-D-galactose-1-phosphate uridylyltransferase, EC 2.7.7.12
   UDP-glucose + D-Galactose 1-phosphate ⇌ UDP-galactose + Glucose-1-phosphate  (cytosol)
   Genes: ele:Elen_1200

4. ATP:D-galactose 1-phosphotransferase, EC 2.7.1.6
   Galactose + ATP ⇌ D-Galactose 1-phosphate + ADP + H+  (cytosol)
   Genes: ele:Elen_1201

5. Lactose galactohydrolase, EC 3.2.1.108
   beta-Lactose + H2O ⇌ beta D-Galactose + ALPHA-D-GLUCOSE  (cytosol)
   Genes: ttj:TTHB032

6. ATP:D-tagatose-6-phosphate 1-phosphotransferase, EC 2.7.1.11, 2.7.1.144, 2.7.1.56
   D-Tagatose 6-phosphate + ATP ⇌ D-Tagatose 1,6-biphosphate + ADP + H+  (cytosol)
   Genes: ele:Elen_2735